A KEGG organism pathway
Organism: Erysipelothrix rhusiopathiae SY1027 (Prokaryotes > Bacteria > other Bacillota > Erysipelothrix)
Genes are placed on KEGG's reference pathway by orthology. The organism may not use every step.
Only part of this genome's gene assignments is listed here.

Reactions
* Acetyl-CoA => Acetoacetyl-CoA. 2 Acetyl-CoA <=> CoA + Acetoacetyl-CoA (R00238, EC 2.3.1.9). Catalysed by acetyl-CoA C-acetyltransferase: K210_06720.
* Glycine => L-Serine. 5,10-Methylenetetrahydrofolate + Glycine + H2O <=> Tetrahydrofolate + L-Serine (R00945, EC 2.1.2.1). Catalysed by glycine hydroxymethyltransferase: glyA (K210_06555).

This pathway is Glyoxylate and dicarboxylate metabolism - Erysipelothrix rhusiopathiae SY1027.
KEGG pathway ers00630
Class: Metabolism > Carbohydrate metabolism
